One subsystem of Generated by homology with MetaCyc database (JunGeng/Microbiota-D3), a genome-scale metabolic model of Bifidobacterium longum NCC2705: 4 reactions and 3 genes.

reaction | equation | compartment | EC | gene rule | PMID
citrate synthase | acetyl-CoA + oxaloacetate + H2O => citrate + CoA + H+ | system | 2.3.3.16, 2.3.3.1 | NP_696881.1 | -
citrate hydro-lyase;citrate dehydratase;citrate hydro-lyase (cis-aconitate-forming);aconitase;aconitate hydratase;Cytoplasmic aconitate hydratase | citrate <=> cis-aconitate + H2O | system | - | NP_696560.1 | -
D-threo-isocitrate hydro-lyase (cis-aconitate-forming);aconitate hydratase;aconitase | cis-aconitate + H2O <=> D-threo-isocitrate | system | - | NP_696560.1 | -
isocitrate dehydrogenase;NADP-dependent isocitrate dehydrogenase;NADP+-dependent isocitrate dehydrogenase | NADP+ + D-threo-isocitrate <=> 2-oxoglutarate + CO2 + NADPH | system | 1.1.1.42 | NP_696658.1 | -

Genes: NP_696881.1, NP_696560.1, NP_696658.1

Subsystem: TCA cycle VIII (helicobacter)